A KEGG organism pathway
Organism: Echinicola marina (Prokaryotes > Bacteria > Bacteroidota > Echinicola) (part 1 of 6)
Derived from the reference map by orthology, which does not show that the pathway is active here.

## Reaction sequence 1
1) Acetyl-[acyl-carrier protein] + Malonyl-[acyl-carrier protein] <=> Acetoacetyl-[acp]. Acetyl-[acyl-carrier protein] + Malonyl-[acyl-carrier protein] <=> Acetoacetyl-[acp] + CO2 + Acyl-carrier protein (R04355, EC 2.3.1.179). Catalysed by 3-oxoacyl-[acyl-carrier-protein] synthase II: fabF (KZP23_11620).
2) Acetoacetyl-[acp] <=> (3R)-3-Hydroxybutanoyl-[acyl-carrier protein]. (3R)-3-Hydroxybutanoyl-[acyl-carrier protein] + NADP+ <=> Acetoacetyl-[acp] + NADPH + H+ (R04533, EC 1.1.1.100). Catalysed by 3-oxoacyl-[acyl-carrier protein] reductase: fabG (KZP23_22610).
3) (3R)-3-Hydroxybutanoyl-[acyl-carrier protein] <=> But-2-enoyl-[acyl-carrier protein]. (3R)-3-Hydroxybutanoyl-[acyl-carrier protein] <=> But-2-enoyl-[acyl-carrier protein] + H2O (R04428, EC 4.2.1.59). Catalysed by UDP-3-O-[3-hydroxymyristoyl] N-acetylglucosamine deacetylase / 3-hydroxyacyl-[acyl-carrier-protein] dehydratase: KZP23_11385.
4) But-2-enoyl-[acyl-carrier protein] <=> Butyryl-[acp]. Butyryl-[acp] + NAD+ <=> But-2-enoyl-[acyl-carrier protein] + NADH + H+ (R04429, EC 1.3.1.9). Catalysed by enoyl-[acyl-carrier protein] reductase I: KZP23_10280. Alternatively: Butyryl-[acp] + NADP+ <=> But-2-enoyl-[acyl-carrier protein] + NADPH + H+ (R04430, EC 1.3.1.10). Catalysed by enoyl-[acyl-carrier protein] reductase I: KZP23_10280.
5) Butyryl-[acp] + Malonyl-[acyl-carrier protein] <=> 3-Oxohexanoyl-[acp]. Butyryl-[acp] + Malonyl-[acyl-carrier protein] <=> 3-Oxohexanoyl-[acp] + CO2 + Acyl-carrier protein (R04952, EC 2.3.1.179). Catalysed by 3-oxoacyl-[acyl-carrier-protein] synthase II: fabF.
6) 3-Oxohexanoyl-[acp] <=> (3R)-3-Hydroxyhexanoyl-[acyl-carrier protein]. (3R)-3-Hydroxyhexanoyl-[acyl-carrier protein] + NADP+ <=> 3-Oxohexanoyl-[acp] + NADPH + H+ (R04953, EC 1.1.1.100). Catalysed by 3-oxoacyl-[acyl-carrier protein] reductase: fabG.
7) (3R)-3-Hydroxyhexanoyl-[acyl-carrier protein] <=> trans-Hex-2-enoyl-[acp]. (3R)-3-Hydroxyhexanoyl-[acyl-carrier protein] <=> trans-Hex-2-enoyl-[acp] + H2O (R04954, EC 4.2.1.59). Catalysed by UDP-3-O-[3-hydroxymyristoyl] N-acetylglucosamine deacetylase / 3-hydroxyacyl-[acyl-carrier-protein] dehydratase: KZP23_11385.
8) trans-Hex-2-enoyl-[acp] <=> Hexanoyl-[acp]. Hexanoyl-[acp] + NAD+ <=> trans-Hex-2-enoyl-[acp] + NADH + H+ (R04955, EC 1.3.1.9). Catalysed by enoyl-[acyl-carrier protein] reductase I: KZP23_10280. Alternatively: Hexanoyl-[acp] + NADP+ <=> trans-Hex-2-enoyl-[acp] + NADPH + H+ (R04956, EC 1.3.1.10). Catalysed by enoyl-[acyl-carrier protein] reductase I: KZP23_10280.
9) Hexanoyl-[acp] + Malonyl-[acyl-carrier protein] <=> 3-Oxooctanoyl-[acp]. Hexanoyl-[acp] + Malonyl-[acyl-carrier protein] <=> 3-Oxooctanoyl-[acp] + CO2 + Acyl-carrier protein (R04957, EC 2.3.1.179). Catalysed by 3-oxoacyl-[acyl-carrier-protein] synthase II: fabF.
10) 3-Oxooctanoyl-[acp] <=> (3R)-3-Hydroxyoctanoyl-[acyl-carrier protein]. (3R)-3-Hydroxyoctanoyl-[acyl-carrier protein] + NADP+ <=> 3-Oxooctanoyl-[acp] + NADPH + H+ (R04536, EC 1.1.1.100). Catalysed by 3-oxoacyl-[acyl-carrier protein] reductase: fabG.
11) (3R)-3-Hydroxyoctanoyl-[acyl-carrier protein] <=> trans-Oct-2-enoyl-[acp]. (3R)-3-Hydroxyoctanoyl-[acyl-carrier protein] <=> trans-Oct-2-enoyl-[acp] + H2O (R04537, EC 4.2.1.59). Catalysed by UDP-3-O-[3-hydroxymyristoyl] N-acetylglucosamine deacetylase / 3-hydroxyacyl-[acyl-carrier-protein] dehydratase: KZP23_11385.
12) trans-Oct-2-enoyl-[acp] <=> Octanoyl-[acp]. Octanoyl-[acp] + NAD+ <=> trans-Oct-2-enoyl-[acp] + NADH + H+ (R04958, EC 1.3.1.9). Catalysed by enoyl-[acyl-carrier protein] reductase I: KZP23_10280. Alternatively: Octanoyl-[acp] + NADP+ <=> trans-Oct-2-enoyl-[acp] + NADPH + H+ (R04959, EC 1.3.1.10). Catalysed by enoyl-[acyl-carrier protein] reductase I: KZP23_10280.
13) Octanoyl-[acp] + Malonyl-[acyl-carrier protein] <=> 3-Oxodecanoyl-[acp]. Octanoyl-[acp] + Malonyl-[acyl-carrier protein] <=> 3-Oxodecanoyl-[acp] + CO2 + Acyl-carrier protein (R04960, EC 2.3.1.179). Catalysed by 3-oxoacyl-[acyl-carrier-protein] synthase II: fabF.
14) 3-Oxodecanoyl-[acp] <=> (3R)-3-Hydroxydecanoyl-[acyl-carrier protein]. (3R)-3-Hydroxydecanoyl-[acyl-carrier protein] + NADP+ <=> 3-Oxodecanoyl-[acp] + NADPH (R04534, EC 1.1.1.100). Catalysed by 3-oxoacyl-[acyl-carrier protein] reductase: fabG.
15) (3R)-3-Hydroxydecanoyl-[acyl-carrier protein] <=> trans-Dec-2-enoyl-[acp]. (3R)-3-Hydroxydecanoyl-[acyl-carrier protein] <=> trans-Dec-2-enoyl-[acp] + H2O (R04535, EC 4.2.1.59). Catalysed by UDP-3-O-[3-hydroxymyristoyl] N-acetylglucosamine deacetylase / 3-hydroxyacyl-[acyl-carrier-protein] dehydratase: KZP23_11385.
16) trans-Dec-2-enoyl-[acp] <=> Decanoyl-[acp]. Decanoyl-[acp] + NAD+ <=> trans-Dec-2-enoyl-[acp] + NADH + H+ (R04961, EC 1.3.1.9). Catalysed by enoyl-[acyl-carrier protein] reductase I: KZP23_10280. Alternatively: Decanoyl-[acp] + NADP+ <=> trans-Dec-2-enoyl-[acp] + NADPH + H+ (R04962, EC 1.3.1.10). Catalysed by enoyl-[acyl-carrier protein] reductase I: KZP23_10280.
17) Decanoyl-[acp] + Malonyl-[acyl-carrier protein] <=> 3-Oxododecanoyl-[acp]. Decanoyl-[acp] + Malonyl-[acyl-carrier protein] <=> 3-Oxododecanoyl-[acp] + CO2 + Acyl-carrier protein (R04963, EC 2.3.1.179). Catalysed by 3-oxoacyl-[acyl-carrier-protein] synthase II: fabF.
18) 3-Oxododecanoyl-[acp] <=> (3R)-3-Hydroxydodecanoyl-[acyl-carrier protein]. (3R)-3-Hydroxydodecanoyl-[acyl-carrier protein] + NADP+ <=> 3-Oxododecanoyl-[acp] + NADPH + H+ (R04964, EC 1.1.1.100). Catalysed by 3-oxoacyl-[acyl-carrier protein] reductase: fabG.
19) (3R)-3-Hydroxydodecanoyl-[acyl-carrier protein] <=> trans-Dodec-2-enoyl-[acp]. (3R)-3-Hydroxydodecanoyl-[acyl-carrier protein] <=> trans-Dodec-2-enoyl-[acp] + H2O (R04965, EC 4.2.1.59). Catalysed by UDP-3-O-[3-hydroxymyristoyl] N-acetylglucosamine deacetylase / 3-hydroxyacyl-[acyl-carrier-protein] dehydratase: KZP23_11385.
20) trans-Dodec-2-enoyl-[acp] <=> Dodecanoyl-[acyl-carrier protein]. Dodecanoyl-[acyl-carrier protein] + NAD+ <=> trans-Dodec-2-enoyl-[acp] + NADH + H+ (R04724, EC 1.3.1.9). Catalysed by enoyl-[acyl-carrier protein] reductase I: KZP23_10280. Alternatively: Dodecanoyl-[acyl-carrier protein] + NADP+ <=> trans-Dodec-2-enoyl-[acp] + NADPH + H+ (R04725, EC 1.3.1.10). Catalysed by enoyl-[acyl-carrier protein] reductase I: KZP23_10280.
21) Dodecanoyl-[acyl-carrier protein] + Malonyl-[acyl-carrier protein] <=> 3-Oxotetradecanoyl-[acp]. Dodecanoyl-[acyl-carrier protein] + Malonyl-[acyl-carrier protein] <=> 3-Oxotetradecanoyl-[acp] + CO2 + Acyl-carrier protein (R04726, EC 2.3.1.179). Catalysed by 3-oxoacyl-[acyl-carrier-protein] synthase II: fabF.
22) 3-Oxotetradecanoyl-[acp] <=> (3R)-3-Hydroxytetradecanoyl-[acyl-carrier protein]. (3R)-3-Hydroxytetradecanoyl-[acyl-carrier protein] + NADP+ <=> 3-Oxotetradecanoyl-[acp] + NADPH + H+ (R04566, EC 1.1.1.100). Catalysed by 3-oxoacyl-[acyl-carrier protein] reductase: fabG.
23) (3R)-3-Hydroxytetradecanoyl-[acyl-carrier protein] <=> trans-Tetradec-2-enoyl-[acp]. (3R)-3-Hydroxytetradecanoyl-[acyl-carrier protein] <=> trans-Tetradec-2-enoyl-[acp] + H2O (R04568, EC 4.2.1.59). Catalysed by UDP-3-O-[3-hydroxymyristoyl] N-acetylglucosamine deacetylase / 3-hydroxyacyl-[acyl-carrier-protein] dehydratase: KZP23_11385.
24) trans-Tetradec-2-enoyl-[acp] <=> Tetradecanoyl-[acp]. Tetradecanoyl-[acp] + NAD+ <=> trans-Tetradec-2-enoyl-[acp] + NADH + H+ (R04966, EC 1.3.1.9). Catalysed by enoyl-[acyl-carrier protein] reductase I: KZP23_10280. Alternatively: Tetradecanoyl-[acp] + NADP+ <=> trans-Tetradec-2-enoyl-[acp] + NADPH + H+ (R04967, EC 1.3.1.10). Catalysed by enoyl-[acyl-carrier protein] reductase I: KZP23_10280.
25) Tetradecanoyl-[acp] + Malonyl-[acyl-carrier protein] <=> 3-Oxohexadecanoyl-[acp]. Tetradecanoyl-[acp] + Malonyl-[acyl-carrier protein] <=> 3-Oxohexadecanoyl-[acp] + CO2 + Acyl-carrier protein (R04968, EC 2.3.1.179). Catalysed by 3-oxoacyl-[acyl-carrier-protein] synthase II: fabF.
26) 3-Oxohexadecanoyl-[acp] <=> (3R)-3-Hydroxypalmitoyl-[acyl-carrier protein]. (3R)-3-Hydroxypalmitoyl-[acyl-carrier protein] + NADP+ <=> 3-Oxohexadecanoyl-[acp] + NADPH + H+ (R04543, EC 1.1.1.100). Catalysed by 3-oxoacyl-[acyl-carrier protein] reductase: fabG.
27) (3R)-3-Hydroxypalmitoyl-[acyl-carrier protein] <=> trans-Hexadec-2-enoyl-[acp]. (3R)-3-Hydroxypalmitoyl-[acyl-carrier protein] <=> trans-Hexadec-2-enoyl-[acp] + H2O (R04544, EC 4.2.1.59). Catalysed by UDP-3-O-[3-hydroxymyristoyl] N-acetylglucosamine deacetylase / 3-hydroxyacyl-[acyl-carrier-protein] dehydratase: KZP23_11385.
28) trans-Hexadec-2-enoyl-[acp] <=> Hexadecanoyl-[acp]. Hexadecanoyl-[acp] + NAD+ <=> trans-Hexadec-2-enoyl-[acp] + NADH + H+ (R04969, EC 1.3.1.9). Catalysed by enoyl-[acyl-carrier protein] reductase I: KZP23_10280. Alternatively: Hexadecanoyl-[acp] + NADP+ <=> trans-Hexadec-2-enoyl-[acp] + NADPH + H+ (R04970, EC 1.3.1.10). Catalysed by enoyl-[acyl-carrier protein] reductase I: KZP23_10280.

## Reaction sequence 2
1) beta-D-Glucose 6-phosphate <=> D-Glucono-1,5-lactone 6-phosphate. beta-D-Glucose 6-phosphate + NADP+ <=> D-Glucono-1,5-lactone 6-phosphate + NADPH + H+ (R02736, EC 1.1.1.363, 1.1.1.49). Catalysed by glucose-6-phosphate 1-dehydrogenase: zwf (KZP23_14460). Alternatively: beta-D-Glucose 6-phosphate + NAD+ <=> D-Glucono-1,5-lactone 6-phosphate + NADH + H+ (R10907, EC 1.1.1.363). Catalysed by glucose-6-phosphate 1-dehydrogenase: zwf.
2) D-Glucono-1,5-lactone 6-phosphate <=> 6-Phospho-D-gluconate. D-Glucono-1,5-lactone 6-phosphate + H2O <=> 6-Phospho-D-gluconate (R02035, EC 3.1.1.31). Catalysed by 6-phosphogluconolactonase: pgl (KZP23_14465).
3) 6-Phospho-D-gluconate <=> D-Ribulose 5-phosphate. 6-Phospho-D-gluconate + NADP+ <=> D-Ribulose 5-phosphate + CO2 + NADPH + H+ (R01528, EC 1.1.1.44). Catalysed by 6-phosphogluconate dehydrogenase: gndA (KZP23_14455), gnd (KZP23_15275). Alternatively: 6-Phospho-D-gluconate + NAD+ <=> D-Ribulose 5-phosphate + CO2 + NADH + H+ (R10221, EC 1.1.1.343). Catalysed by 6-phosphogluconate dehydrogenase: gndA, gnd.
4) D-Ribulose 5-phosphate <=> D-Xylulose 5-phosphate (R01529, EC 5.1.3.1). Catalysed by ribulose-phosphate 3-epimerase: rpe (KZP23_18390).
5) From the product of step 3: D-Ribulose 5-phosphate <=> D-Ribose 5-phosphate. D-Ribose 5-phosphate <=> D-Ribulose 5-phosphate (R01056, EC 5.3.1.6). Catalysed by ribose 5-phosphate isomerase B: KZP23_14450.
6) D-Ribose 5-phosphate + D-Xylulose 5-phosphate <=> Sedoheptulose 7-phosphate + D-Glyceraldehyde 3-phosphate. Sedoheptulose 7-phosphate + D-Glyceraldehyde 3-phosphate <=> D-Ribose 5-phosphate + D-Xylulose 5-phosphate (R01641, EC 2.2.1.1). Catalysed by transketolase: KZP23_19090, KZP23_19095.
7) Sedoheptulose 7-phosphate + D-Glyceraldehyde 3-phosphate <=> D-Erythrose 4-phosphate + D-Fructose 6-phosphate (R08575, EC 2.2.1.2). Catalysed by transaldolase: fsa (KZP23_12535).
8) D-Erythrose 4-phosphate + D-Xylulose 5-phosphate <=> D-Fructose 6-phosphate + D-Glyceraldehyde 3-phosphate. D-Fructose 6-phosphate + D-Glyceraldehyde 3-phosphate <=> D-Erythrose 4-phosphate + D-Xylulose 5-phosphate (R01067, EC 2.2.1.1). Catalysed by transketolase: KZP23_19090, KZP23_19095.
9) D-Fructose 6-phosphate <=> alpha-D-Glucose 6-phosphate. alpha-D-Glucose 6-phosphate <=> D-Fructose 6-phosphate (R13199, EC 5.3.1.9). Catalysed by glucose-6-phosphate isomerase: pgi (KZP23_21320).
10) alpha-D-Glucose 6-phosphate <=> beta-D-Glucose 6-phosphate (R02739, EC 5.3.1.9). Catalysed by glucose-6-phosphate isomerase: pgi.

## Reaction sequence 3
1) Acetyl-CoA + Oxaloacetate <=> Citrate. Citrate + CoA <=> Acetyl-CoA + H2O + Oxaloacetate (R00351, EC 2.3.3.1). Catalysed by citrate synthase: KZP23_19805.
2) Citrate <=> Isocitrate. Citrate <=> cis-Aconitate + H2O (R01325, EC 4.2.1.3). Catalysed by aconitate hydratase: KZP23_12690, acnA (KZP23_21350). Then: Isocitrate <=> cis-Aconitate + H2O (R01900, EC 4.2.1.3). Catalysed by aconitate hydratase: KZP23_12690, acnA. Alternatively: Citrate <=> Isocitrate (R01324, EC 4.2.1.3). Catalysed by aconitate hydratase: KZP23_12690, acnA.
3) Isocitrate <=> 2-Oxoglutarate. Isocitrate + NADP+ <=> Oxalosuccinate + NADPH + H+ (R01899, EC 1.1.1.42). Catalysed by isocitrate dehydrogenase: KZP23_09320, KZP23_21470. Then: Oxalosuccinate <=> 2-Oxoglutarate + CO2 (R00268, EC 1.1.1.42). Catalysed by isocitrate dehydrogenase: KZP23_09320, KZP23_21470. Alternatively: Isocitrate + NADP+ <=> 2-Oxoglutarate + CO2 + NADPH + H+ (R00267, EC 1.1.1.42). Catalysed by isocitrate dehydrogenase: KZP23_09320, KZP23_21470.
4) 2-Oxoglutarate + Enzyme N6-(lipoyl)lysine => [Dihydrolipoyllysine-residue succinyltransferase] S-succinyldihydrolipoyllysine. 2-Oxoglutarate + Thiamin diphosphate <=> 3-Carboxy-1-hydroxypropyl-ThPP + CO2 (R00621, EC 1.2.4.2). Catalysed by 2-oxoglutarate dehydrogenase E1 component: KZP23_04075. Then: 3-Carboxy-1-hydroxypropyl-ThPP + Enzyme N6-(lipoyl)lysine <=> [Dihydrolipoyllysine-residue succinyltransferase] S-succinyldihydrolipoyllysine + Thiamin diphosphate (R03316, EC 1.2.4.2). Catalysed by 2-oxoglutarate dehydrogenase E1 component: KZP23_04075. Alternatively: 2-Oxoglutarate + Enzyme N6-(lipoyl)lysine <=> [Dihydrolipoyllysine-residue succinyltransferase] S-succinyldihydrolipoyllysine + CO2 (R01700, EC 1.2.4.2). Catalysed by 2-oxoglutarate dehydrogenase E1 component: KZP23_04075.
5) [Dihydrolipoyllysine-residue succinyltransferase] S-succinyldihydrolipoyllysine => Succinyl-CoA + Enzyme N6-(dihydrolipoyl)lysine. Succinyl-CoA + Enzyme N6-(dihydrolipoyl)lysine <=> CoA + [Dihydrolipoyllysine-residue succinyltransferase] S-succinyldihydrolipoyllysine (R02570, EC 2.3.1.61). Catalysed by 2-oxoglutarate dehydrogenase E2 component (dihydrolipoamide succinyltransferase): odhB (KZP23_04070), KZP23_12275.
6) Enzyme N6-(dihydrolipoyl)lysine <=> Enzyme N6-(lipoyl)lysine. Enzyme N6-(dihydrolipoyl)lysine + NAD+ <=> Enzyme N6-(lipoyl)lysine + NADH + H+ (R07618, EC 1.8.1.4). Catalysed by dihydrolipoyl dehydrogenase: lpdA (KZP23_04060), lpdA (KZP23_22605).
7) Succinyl-CoA <=> Succinate. ATP + Succinate + CoA <=> ADP + Orthophosphate + Succinyl-CoA (R00405, EC 6.2.1.5). Catalysed by succinyl-CoA synthetase alpha subunit: sucD (KZP23_00075); succinyl-CoA synthetase beta subunit: sucC (KZP23_19220).
8) Succinate <=> Fumarate. Quinone + Succinate <=> Hydroquinone + Fumarate (R02164, EC 1.3.5.1). Catalysed by succinate dehydrogenase flavoprotein subunit: KZP23_21040; succinate dehydrogenase iron-sulfur subunit: KZP23_21035; succinate dehydrogenase cytochrome b subunit: KZP23_21045.
9) Fumarate <=> (S)-Malate. (S)-Malate <=> Fumarate + H2O (R01082, EC 4.2.1.2). Catalysed by fumarate hydratase, class II: fumC (KZP23_06950).
10) (S)-Malate <=> Oxaloacetate. (S)-Malate + NAD+ <=> Oxaloacetate + NADH + H+ (R00342, EC 1.1.1.37). Catalysed by malate dehydrogenase: mdh (KZP23_10330).

## Reaction sequence 4
1) Pyruvate <=> (S)-2-Acetolactate. (S)-2-Acetolactate + CO2 <=> 2 Pyruvate (R00226, EC 2.2.1.6). Catalysed by acetolactate synthase I/II/III large subunit: ilvB (KZP23_10235); acetolactate synthase I/III small subunit: ilvN (KZP23_10240).
2) (S)-2-Acetolactate <=> 3-Hydroxy-3-methyl-2-oxobutanoic acid (R05071, EC 1.1.1.86). Catalysed by ketol-acid reductoisomerase: ilvC (KZP23_10245).
3) 3-Hydroxy-3-methyl-2-oxobutanoic acid => (R)-2,3-Dihydroxy-3-methylbutanoate. (R)-2,3-Dihydroxy-3-methylbutanoate + NADP+ <=> 3-Hydroxy-3-methyl-2-oxobutanoic acid + NADPH + H+ (R04440, EC 1.1.1.86). Catalysed by ketol-acid reductoisomerase: ilvC.
* Alternative to steps 2-3: (S)-2-Acetolactate => (R)-2,3-Dihydroxy-3-methylbutanoate. (R)-2,3-Dihydroxy-3-methylbutanoate + NADP+ <=> (S)-2-Acetolactate + NADPH + H+ (R04439, EC 1.1.1.86). Catalysed by ketol-acid reductoisomerase: ilvC.
4) (R)-2,3-Dihydroxy-3-methylbutanoate <=> 3-Methyl-2-oxobutanoic acid. (R)-2,3-Dihydroxy-3-methylbutanoate <=> 3-Methyl-2-oxobutanoic acid + H2O (R04441, EC 4.2.1.9). Catalysed by dihydroxy-acid dehydratase: ilvD (KZP23_10230), ilvD (KZP23_12445).
5) 3-Methyl-2-oxobutanoic acid <=> L-Valine. L-Valine + 2-Oxoglutarate <=> 3-Methyl-2-oxobutanoic acid + L-Glutamate (R01214, EC 2.6.1.42). Catalysed by branched-chain amino acid aminotransferase: KZP23_08290, KZP23_11020.
6) New starting compound: 2-Oxobutanoate <=> (S)-2-Aceto-2-hydroxybutanoate. Pyruvate + 2-Oxobutanoate <=> (S)-2-Aceto-2-hydroxybutanoate + CO2 (R08648, EC 2.2.1.6). Catalysed by acetolactate synthase I/II/III large subunit: ilvB; acetolactate synthase I/III small subunit: ilvN.
7) (S)-2-Aceto-2-hydroxybutanoate <=> (R)-3-Hydroxy-3-methyl-2-oxopentanoate (R05069, EC 1.1.1.86). Catalysed by ketol-acid reductoisomerase: ilvC.
8) (R)-3-Hydroxy-3-methyl-2-oxopentanoate => (R)-2,3-Dihydroxy-3-methylpentanoate. (R)-2,3-Dihydroxy-3-methylpentanoate + NADP+ <=> (R)-3-Hydroxy-3-methyl-2-oxopentanoate + NADPH + H+ (R05068, EC 1.1.1.86). Catalysed by ketol-acid reductoisomerase: ilvC.
9) (R)-2,3-Dihydroxy-3-methylpentanoate <=> (S)-3-Methyl-2-oxopentanoic acid. (R)-2,3-Dihydroxy-3-methylpentanoate <=> (S)-3-Methyl-2-oxopentanoic acid + H2O (R05070, EC 4.2.1.9). Catalysed by dihydroxy-acid dehydratase: ilvD.
10) (S)-3-Methyl-2-oxopentanoic acid <=> L-Isoleucine. L-Isoleucine + 2-Oxoglutarate <=> (S)-3-Methyl-2-oxopentanoic acid + L-Glutamate (R02199, EC 2.6.1.42). Catalysed by branched-chain amino acid aminotransferase: KZP23_08290, KZP23_11020.

## Reaction sequence 5
1) 5-Phospho-alpha-D-ribose 1-diphosphate + L-Glutamine <=> 5-Phosphoribosylamine. 5-Phosphoribosylamine + Diphosphate + L-Glutamate <=> L-Glutamine + 5-Phospho-alpha-D-ribose 1-diphosphate + H2O (R01072, EC 2.4.2.14). Catalysed by amidophosphoribosyltransferase: KZP23_22810.
2) 5-Phosphoribosylamine <=> 5'-Phosphoribosylglycinamide. ATP + 5-Phosphoribosylamine + Glycine <=> ADP + Orthophosphate + 5'-Phosphoribosylglycinamide (R04144, EC 6.3.4.13). Catalysed by phosphoribosylamine---glycine ligase: purD (KZP23_00795).
3) 5'-Phosphoribosylglycinamide <=> 5'-Phosphoribosyl-N-formylglycinamide. 10-Formyltetrahydrofolate + 5'-Phosphoribosylglycinamide <=> Tetrahydrofolate + 5'-Phosphoribosyl-N-formylglycinamide (R04325, EC 2.1.2.2). Catalysed by phosphoribosylglycinamide formyltransferase 1: purN (KZP23_04300).
4) 5'-Phosphoribosyl-N-formylglycinamide <=> 2-(Formamido)-N1-(5'-phosphoribosyl)acetamidine. ATP + 5'-Phosphoribosyl-N-formylglycinamide + L-Glutamine + H2O <=> ADP + Orthophosphate + 2-(Formamido)-N1-(5'-phosphoribosyl)acetamidine + L-Glutamate (R04463, EC 6.3.5.3). Catalysed by phosphoribosylformylglycinamidine synthase: purL (KZP23_21905).
5) 2-(Formamido)-N1-(5'-phosphoribosyl)acetamidine <=> Aminoimidazole ribotide. ATP + 2-(Formamido)-N1-(5'-phosphoribosyl)acetamidine <=> ADP + Orthophosphate + Aminoimidazole ribotide (R04208, EC 6.3.3.1). Catalysed by phosphoribosylformylglycinamidine cyclo-ligase: KZP23_03915.
6) Aminoimidazole ribotide <=> 5-Carboxyamino-1-(5-phospho-D-ribosyl)imidazole. ATP + Aminoimidazole ribotide + HCO3- <=> ADP + Orthophosphate + 5-Carboxyamino-1-(5-phospho-D-ribosyl)imidazole (R07404, EC 6.3.4.18). Catalysed by 5-(carboxyamino)imidazole ribonucleotide synthase: KZP23_05780.
7) 5-Carboxyamino-1-(5-phospho-D-ribosyl)imidazole <=> 1-(5-Phospho-D-ribosyl)-5-amino-4-imidazolecarboxylate (R07405, EC 5.4.99.18). Catalysed by 5-(carboxyamino)imidazole ribonucleotide mutase: purE (KZP23_05775).
8) 1-(5-Phospho-D-ribosyl)-5-amino-4-imidazolecarboxylate <=> 1-(5'-Phosphoribosyl)-5-amino-4-(N-succinocarboxamide)-imidazole. ATP + 1-(5-Phospho-D-ribosyl)-5-amino-4-imidazolecarboxylate + L-Aspartate <=> ADP + Orthophosphate + 1-(5'-Phosphoribosyl)-5-amino-4-(N-succinocarboxamide)-imidazole (R04591, EC 6.3.2.6). Catalysed by phosphoribosylaminoimidazole-succinocarboxamide synthase: KZP23_19355.
9) 1-(5'-Phosphoribosyl)-5-amino-4-(N-succinocarboxamide)-imidazole <=> 1-(5'-Phosphoribosyl)-5-amino-4-imidazolecarboxamide. 1-(5'-Phosphoribosyl)-5-amino-4-(N-succinocarboxamide)-imidazole <=> Fumarate + 1-(5'-Phosphoribosyl)-5-amino-4-imidazolecarboxamide (R04559, EC 4.3.2.2). Catalysed by adenylosuccinate lyase: purB (KZP23_01825).
10) 1-(5'-Phosphoribosyl)-5-amino-4-imidazolecarboxamide <=> 1-(5'-Phosphoribosyl)-5-formamido-4-imidazolecarboxamide. 10-Formyltetrahydrofolate + 1-(5'-Phosphoribosyl)-5-amino-4-imidazolecarboxamide <=> Tetrahydrofolate + 1-(5'-Phosphoribosyl)-5-formamido-4-imidazolecarboxamide (R04560, EC 2.1.2.3). Catalysed by phosphoribosylaminoimidazolecarboxamide formyltransferase / IMP cyclohydrolase: purH (KZP23_04305).
11) 1-(5'-Phosphoribosyl)-5-formamido-4-imidazolecarboxamide <=> IMP. IMP + H2O <=> 1-(5'-Phosphoribosyl)-5-formamido-4-imidazolecarboxamide (R01127, EC 3.5.4.10). Catalysed by phosphoribosylaminoimidazolecarboxamide formyltransferase / IMP cyclohydrolase: purH.

## Reaction sequence 6
1) alpha-D-Glucose <=> alpha-D-Glucose 6-phosphate. ATP + alpha-D-Glucose <=> ADP + alpha-D-Glucose 6-phosphate (R01786, EC 2.7.1.2). Catalysed by glucokinase: KZP23_18625, KZP23_20855. Alternatively: Polyphosphate + alpha-D-Glucose <=> Polyphosphate + alpha-D-Glucose 6-phosphate (R02189, EC 2.7.1.63). Catalysed by polyphosphate glucokinase: KZP23_09780.
2) alpha-D-Glucose 6-phosphate <=> D-Fructose 6-phosphate. Reaction R13199 (pgi), as in step 9 of reaction sequence 2.
3) D-Fructose 6-phosphate <=> D-Fructose 1,6-bisphosphate. ATP + D-Fructose 6-phosphate <=> ADP + D-Fructose 1,6-bisphosphate (R00756, EC 2.7.1.11). Catalysed by 6-phosphofructokinase 1: pfkA (KZP23_11675), pfkA (KZP23_11920).
4) D-Fructose 1,6-bisphosphate <=> Glycerone phosphate + D-Glyceraldehyde 3-phosphate (R01068, EC 4.1.2.13). Catalysed by fructose-bisphosphate aldolase, class II: KZP23_00730, fbaA (KZP23_14395).
5) Glycerone phosphate <=> D-Glyceraldehyde 3-phosphate. D-Glyceraldehyde 3-phosphate <=> Glycerone phosphate (R01015, EC 5.3.1.1). Catalysed by triosephosphate isomerase (TIM): tpiA (KZP23_05660).
6) D-Glyceraldehyde 3-phosphate <=> 3-Phospho-D-glyceroyl phosphate. D-Glyceraldehyde 3-phosphate + Orthophosphate + NAD+ <=> 3-Phospho-D-glyceroyl phosphate + NADH + H+ (R01061, EC 1.2.1.12). Catalysed by glyceraldehyde 3-phosphate dehydrogenase (phosphorylating): gap (KZP23_18965), gap (KZP23_19935).
7) 3-Phospho-D-glyceroyl phosphate <=> 3-Phospho-D-glycerate. ATP + 3-Phospho-D-glycerate <=> ADP + 3-Phospho-D-glyceroyl phosphate (R01512, EC 2.7.2.3). Catalysed by phosphoglycerate kinase: KZP23_01570.
8) 3-Phospho-D-glycerate <=> 2-Phospho-D-glycerate. 2-Phospho-D-glycerate <=> 3-Phospho-D-glycerate (R01518, EC 5.4.2.12). Catalysed by 2,3-bisphosphoglycerate-independent phosphoglycerate mutase: gpmI (KZP23_05205).
9) 2-Phospho-D-glycerate <=> Phosphoenolpyruvate. 2-Phospho-D-glycerate <=> Phosphoenolpyruvate + H2O (R00658, EC 4.2.1.11). Catalysed by enolase 1/2/3: eno (KZP23_01045).
10) Phosphoenolpyruvate <=> Pyruvate. ATP + Pyruvate <=> ADP + Phosphoenolpyruvate (R00200, EC 2.7.1.40). Catalysed by pyruvate kinase: pyk (KZP23_11635), KZP23_13630.

## Reaction sequence 7
1) L-Glutamate <=> L-Glutamyl-tRNA(Glu). tRNA(Glu) + L-Glutamate + ATP <=> L-Glutamyl-tRNA(Glu) + Diphosphate + AMP (R05578, EC 6.1.1.17). Catalysed by glutamyl-tRNA synthetase: gltX (KZP23_07195).
2) L-Glutamyl-tRNA(Glu) <=> (S)-4-Amino-5-oxopentanoate. L-Glutamyl-tRNA(Glu) + NADPH + H+ <=> (S)-4-Amino-5-oxopentanoate + tRNA(Glu) + NADP+ (R04109, EC 1.2.1.70). Catalysed by glutamyl-tRNA reductase: hemA (KZP23_00620).
3) (S)-4-Amino-5-oxopentanoate <=> 5-Aminolevulinate. 5-Aminolevulinate <=> (S)-4-Amino-5-oxopentanoate (R02272, EC 5.4.3.8). Catalysed by glutamate-1-semialdehyde 2,1-aminomutase: hemL (KZP23_00705).
4) 5-Aminolevulinate <=> Porphobilinogen. 2 5-Aminolevulinate <=> Porphobilinogen + 2 H2O (R00036, EC 4.2.1.24). Catalysed by porphobilinogen synthase: hemB (KZP23_03235).
5) Porphobilinogen <=> Hydroxymethylbilane. 4 Porphobilinogen + H2O <=> Hydroxymethylbilane + 4 Ammonia (R00084, EC 2.5.1.61). Catalysed by hydroxymethylbilane synthase: hemC (KZP23_08750).
6) Hydroxymethylbilane <=> Uroporphyrinogen III. Hydroxymethylbilane <=> Uroporphyrinogen III + H2O (R03165, EC 4.2.1.75). Catalysed by uroporphyrinogen-III synthase: KZP23_03465.
7) Uroporphyrinogen III <=> Coproporphyrinogen III. Uroporphyrinogen III <=> Coproporphyrinogen III + 4 CO2 (R03197, EC 4.1.1.37). Catalysed by uroporphyrinogen decarboxylase: hemE (KZP23_08850).
8) Coproporphyrinogen III <=> Protoporphyrinogen IX. Coproporphyrinogen III + Oxygen <=> Protoporphyrinogen IX + 2 CO2 + 2 H2O (R03220, EC 1.3.3.3). Catalysed by coproporphyrinogen III oxidase: hemF (KZP23_19390). Alternatively: Coproporphyrinogen III + 2 S-Adenosyl-L-methionine <=> Protoporphyrinogen IX + 2 CO2 + 2 L-Methionine + 2 5'-Deoxyadenosine (R06895, EC 1.3.98.3). Catalysed by oxygen-independent coproporphyrinogen III oxidase: hemN (KZP23_13705).
9) Protoporphyrinogen IX <=> Protoporphyrin. Protoporphyrinogen IX + 3 Acceptor <=> Protoporphyrin + 3 Reduced acceptor (R12605, EC 1.3.99.-). Catalysed by protoporphyrinogen IX oxidase: KZP23_00025.
10) Protoporphyrin <=> Heme. Protoporphyrin + Fe2+ <=> Heme + 2 H+ (R00310, EC 4.98.1.1). Catalysed by protoporphyrin/coproporphyrin ferrochelatase: hemH (KZP23_03560).

## Reaction sequence 8
1) 5-Phospho-alpha-D-ribose 1-diphosphate <=> 1-(5-Phospho-D-ribosyl)-ATP. 1-(5-Phospho-D-ribosyl)-ATP + Diphosphate <=> ATP + 5-Phospho-alpha-D-ribose 1-diphosphate (R01071, EC 2.4.2.17). Catalysed by ATP phosphoribosyltransferase: hisG (KZP23_12345).
2) 1-(5-Phospho-D-ribosyl)-ATP <=> Phosphoribosyl-AMP. 1-(5-Phospho-D-ribosyl)-ATP + H2O <=> Phosphoribosyl-AMP + Diphosphate (R04035, EC 3.6.1.31). Catalysed by phosphoribosyl-AMP cyclohydrolase / phosphoribosyl-ATP pyrophosphohydrolase: KZP23_12620.
3) Phosphoribosyl-AMP <=> 5-(5-Phospho-D-ribosylaminoformimino)-1-(5-phosphoribosyl)-imidazole-4-carboxamide. Phosphoribosyl-AMP + H2O <=> 5-(5-Phospho-D-ribosylaminoformimino)-1-(5-phosphoribosyl)-imidazole-4-carboxamide (R04037, EC 3.5.4.19). Catalysed by phosphoribosyl-AMP cyclohydrolase / phosphoribosyl-ATP pyrophosphohydrolase: KZP23_12620.
4) 5-(5-Phospho-D-ribosylaminoformimino)-1-(5-phosphoribosyl)-imidazole-4-carboxamide <=> N-(5'-Phospho-D-1'-ribulosylformimino)-5-amino-1-(5''-phospho-D-ribosyl)-4-imidazolecarboxamide (R04640, EC 5.3.1.16). Catalysed by phosphoribosylformimino-5-aminoimidazole carboxamide ribotide isomerase: KZP23_05055, hisA (KZP23_12610).
5) N-(5'-Phospho-D-1'-ribulosylformimino)-5-amino-1-(5''-phospho-D-ribosyl)-4-imidazolecarboxamide <=> D-erythro-1-(Imidazol-4-yl)glycerol 3-phosphate. N-(5'-Phospho-D-1'-ribulosylformimino)-5-amino-1-(5''-phospho-D-ribosyl)-4-imidazolecarboxamide + L-Glutamine <=> D-erythro-1-(Imidazol-4-yl)glycerol 3-phosphate + 1-(5'-Phosphoribosyl)-5-amino-4-imidazolecarboxamide + L-Glutamate (R04558, EC 4.3.2.10). Catalysed by imidazole glycerol-phosphate synthase subunit HisF: hisF (KZP23_12615); imidazole glycerol-phosphate synthase subunit HisH: hisH (KZP23_12605).
6) D-erythro-1-(Imidazol-4-yl)glycerol 3-phosphate <=> 3-(Imidazol-4-yl)-2-oxopropyl phosphate. D-erythro-1-(Imidazol-4-yl)glycerol 3-phosphate <=> 3-(Imidazol-4-yl)-2-oxopropyl phosphate + H2O (R03457, EC 4.2.1.19). Catalysed by imidazoleglycerol-phosphate dehydratase / histidinol-phosphatase: hisB (KZP23_12330).
7) 3-(Imidazol-4-yl)-2-oxopropyl phosphate <=> L-Histidinol phosphate. L-Histidinol phosphate + 2-Oxoglutarate <=> 3-(Imidazol-4-yl)-2-oxopropyl phosphate + L-Glutamate (R03243, EC 2.6.1.9). Catalysed by histidinol-phosphate aminotransferase: hisC (KZP23_12335), KZP23_14435.
8) L-Histidinol phosphate <=> L-Histidinol. L-Histidinol phosphate + H2O <=> L-Histidinol + Orthophosphate (R03013, EC 3.1.3.15). Catalysed by imidazoleglycerol-phosphate dehydratase / histidinol-phosphatase: hisB.
9) L-Histidinol <=> L-Histidinal. L-Histidinol + NAD+ <=> L-Histidinal + NADH + H+ (R03012, EC 1.1.1.23). Catalysed by histidinol dehydrogenase: hisD (KZP23_12340).
10) L-Histidinal <=> L-Histidine. L-Histidinal + H2O + NAD+ <=> L-Histidine + NADH + H+ (R01163, EC 1.1.1.23). Catalysed by histidinol dehydrogenase: hisD.

## Reaction sequence 9 (genes listed for only part of it)
1) L-Aspartate <=> 4-Phospho-L-aspartate. ATP + L-Aspartate <=> ADP + 4-Phospho-L-aspartate (R00480, EC 2.7.2.4). Catalysed by aspartate kinase: KZP23_05240; bifunctional aspartokinase / homoserine dehydrogenase 1: thrA (KZP23_10005).
2) 4-Phospho-L-aspartate <=> L-Aspartate 4-semialdehyde. L-Aspartate 4-semialdehyde + Orthophosphate + NADP+ <=> 4-Phospho-L-aspartate + NADPH + H+ (R02291, EC 1.2.1.11). Catalysed by aspartate-semialdehyde dehydrogenase: KZP23_03830.
3) L-Aspartate 4-semialdehyde <=> L-Homoserine. L-Homoserine + NAD+ <=> L-Aspartate 4-semialdehyde + NADH + H+ (R01773, EC 1.1.1.3). Catalysed by bifunctional aspartokinase / homoserine dehydrogenase 1: thrA. Alternatively: L-Homoserine + NADP+ <=> L-Aspartate 4-semialdehyde + NADPH + H+ (R01775, EC 1.1.1.3). Catalysed by bifunctional aspartokinase / homoserine dehydrogenase 1: thrA.
4) L-Homoserine <=> O-Succinyl-L-homoserine. Succinyl-CoA + L-Homoserine <=> CoA + O-Succinyl-L-homoserine (R01777, EC 2.3.1.46). Catalysed by homoserine O-acetyltransferase/O-succinyltransferase: metX (KZP23_18735).
5) O-Succinyl-L-homoserine <=> L-Cystathionine. O-Succinyl-L-homoserine + L-Cysteine <=> L-Cystathionine + Succinate (R03260, EC 2.5.1.48). Catalysed by cystathionine gamma-synthase: KZP23_08800.
6) From the product of step 3: L-Homoserine <=> O-Phospho-L-homoserine. ATP + L-Homoserine <=> ADP + O-Phospho-L-homoserine (R01771, EC 2.7.1.39). Catalysed by homoserine kinase: KZP23_10010.
7) O-Phospho-L-homoserine <=> L-Cystathionine. Reaction R13363. No gene is listed for this step.
8) L-Cystathionine <=> L-Homocysteine. L-Cystathionine + H2O <=> L-Homocysteine + Ammonia + Pyruvate (R01286, EC 4.4.1.13). Catalysed by cysteine-S-conjugate beta-lyase: KZP23_10355.
9) L-Homocysteine <=> L-Methionine. 5-Methyltetrahydrofolate + L-Homocysteine <=> Tetrahydrofolate + L-Methionine (R00946, EC 2.1.1.13). Catalysed by 5-methyltetrahydrofolate--homocysteine methyltransferase: KZP23_17405, metH (KZP23_17410). Alternatively: 5-Methyltetrahydropteroyltri-L-glutamate + L-Homocysteine <=> Tetrahydropteroyltri-L-glutamate + L-Methionine (R04405, EC 2.1.1.14). Catalysed by 5-methyltetrahydropteroyltriglutamate--homocysteine methyltransferase: metE (KZP23_12805).

## Reaction sequence 10
1) L-Aspartate <=> 4-Phospho-L-aspartate. Reaction R00480 (KZP23_05240, thrA), as in step 1 of reaction sequence 9.
2) 4-Phospho-L-aspartate <=> L-Aspartate 4-semialdehyde. Reaction R02291 (KZP23_03830), as in step 2 of reaction sequence 9.
3) L-Aspartate 4-semialdehyde <=> (2S,4S)-4-Hydroxy-2,3,4,5-tetrahydrodipicolinate. L-Aspartate 4-semialdehyde + Pyruvate <=> (2S,4S)-4-Hydroxy-2,3,4,5-tetrahydrodipicolinate + H2O (R10147, EC 4.3.3.7). Catalysed by 4-hydroxy-tetrahydrodipicolinate synthase: dapA (KZP23_21165).
4) (2S,4S)-4-Hydroxy-2,3,4,5-tetrahydrodipicolinate <=> 2,3,4,5-Tetrahydrodipicolinate. 2,3,4,5-Tetrahydrodipicolinate + NAD+ + H2O <=> (2S,4S)-4-Hydroxy-2,3,4,5-tetrahydrodipicolinate + NADH + H+ (R04198, EC 1.17.1.8). Catalysed by 4-hydroxy-tetrahydrodipicolinate reductase: dapB (KZP23_11995). Alternatively: 2,3,4,5-Tetrahydrodipicolinate + NADP+ + H2O <=> (2S,4S)-4-Hydroxy-2,3,4,5-tetrahydrodipicolinate + NADPH + H+ (R04199, EC 1.17.1.8). Catalysed by 4-hydroxy-tetrahydrodipicolinate reductase: dapB.
5) 2,3,4,5-Tetrahydrodipicolinate <=> LL-2,6-Diaminoheptanedioate. LL-2,6-Diaminoheptanedioate + 2-Oxoglutarate <=> 2,3,4,5-Tetrahydrodipicolinate + L-Glutamate + H2O (R07613, EC 2.6.1.83). Catalysed by LL-diaminopimelate aminotransferase: KZP23_00590.

This pathway is Metabolic pathways - Echinicola marina.
KEGG pathway emai01100
Class: Pathway map
